Tyrosine metabolism - Curtobacterium sp. SGAir0471
KEGG pathway cug00350
Organism: Curtobacterium sp. SGAir0471 (Prokaryotes > Bacteria > Actinomycetota > Curtobacterium)
Projected from a reference pathway through KEGG orthologs, so not all of it need apply to this organism.
Class: Metabolism > Amino acid metabolism

Reactions:
* L-Tyrosine <=> 3-(4-Hydroxyphenyl)pyruvate. L-Tyrosine + 2-Oxoglutarate <=> 3-(4-Hydroxyphenyl)pyruvate + L-Glutamate (R00734, EC 2.6.1.1, 2.6.1.9). Catalysed by aspartate aminotransferase: C1N91_06455, C1N91_07890, C1N91_11180; histidinol-phosphate aminotransferase: C1N91_01540, C1N91_05350.
* 3-Fumarylpyruvate => Pyruvate + Fumarate. 3-Fumarylpyruvate + H2O <=> Fumarate + Pyruvate (R01085, EC 3.7.1.20). Catalysed by fumarylpyruvate hydrolase: C1N91_01365.
* Succinate semialdehyde => Succinate. Succinate semialdehyde + NAD+ + H2O <=> Succinate + NADH + H+ (R00713, EC 1.2.1.16). Catalysed by succinate-semialdehyde dehydrogenase / glutarate-semialdehyde dehydrogenase: C1N91_10815.
* Succinate semialdehyde => Succinate. Succinate semialdehyde + NADP+ + H2O <=> Succinate + NADPH + H+ (R00714, EC 1.2.1.16, 1.2.1.79). Catalysed by succinate-semialdehyde dehydrogenase / glutarate-semialdehyde dehydrogenase: C1N91_10815.
* 3,4-Dihydroxyphenylethyleneglycol <=> 3,4-Dihydroxymandelaldehyde. 3,4-Dihydroxyphenylethyleneglycol + NAD+ <=> 3,4-Dihydroxymandelaldehyde + NADH + H+ (R04880, EC 1.1.1.1). Catalysed by alcohol dehydrogenase, propanol-preferring: C1N91_01190, C1N91_08315.
